Peptide metabolism in Acinetobacter baumannii OIFC032
Subsystem of AGORA2 Acinetobacter baumannii OIFC032, a genome-scale metabolic model of Acinetobacter baumannii OIFC032, version 2.01. It holds 18 reactions and 6 genes.

1. Hydrolysis of L-alanyl-L-aspartate (ALAASP1c), EC 3.4.11.23
   L-alanyl-L-aspartate + H2O <-> L-alanine + L-aspartate  (cytosol)
   Genes: (ACIN5032_RS14225 or ACIN5032_RS16315) or ACIN5032_RS05550 or (ACIN5032_RS16460 or ACIN5032_RS14890) or ACIN5032_RS16050
   MetaNetX MNXR63966

2. Hydrolysis of L-alanyl-L-glutamine (ALAGLN1c), EC 3.4.11.23
   L-alanyl-L-glutamine + H2O <-> L-alanine + L-glutamine  (cytosol)
   Genes: (ACIN5032_RS16315 or ACIN5032_RS14225) or ACIN5032_RS05550 or (ACIN5032_RS14890 or ACIN5032_RS16460) or ACIN5032_RS16050
   MetaNetX MNXR63967

3. Hydrolysis of L-alanyl-L-glutamate (ALAGLU1c), EC 3.4.11.23
   L-alanyl-L-glutamate + H2O <-> L-alanine + L-glutamate  (cytosol)
   Genes: (ACIN5032_RS16315 or ACIN5032_RS14225) or ACIN5032_RS05550 or (ACIN5032_RS14890 or ACIN5032_RS16460) or ACIN5032_RS16050
   MetaNetX MNXR46338

4. Hydrolysis of L-alanylglycine (ALAGLY1c), EC 3.4.11.23
   L-alanylglycine + H2O <-> L-alanine + Glycine  (cytosol)
   Genes: (ACIN5032_RS14225 or ACIN5032_RS16315) or ACIN5032_RS05550 or (ACIN5032_RS16460 or ACIN5032_RS14890) or ACIN5032_RS16050
   MetaNetX MNXR63968

5. Hydrolysis of L-alanyl-L-histidine (ALAHIS1c), EC 3.4.11.23
   L-alanyl-L-histidine + H2O <-> L-alanine + L-histidine  (cytosol)
   Genes: (ACIN5032_RS16315 or ACIN5032_RS14225) or ACIN5032_RS05550 or (ACIN5032_RS14890 or ACIN5032_RS16460) or ACIN5032_RS16050
   MetaNetX MNXR63969

6. Hydrolysis of L-alanyl-L-leucine (ALALEU1c), EC 3.4.11.23
   L-alanyl-L-leucine + H2O <-> L-alanine + L-leucine  (cytosol)
   Genes: (ACIN5032_RS14225 or ACIN5032_RS16315) or ACIN5032_RS05550 or (ACIN5032_RS14890 or ACIN5032_RS16460) or ACIN5032_RS16050
   MetaNetX MNXR14387

7. Hydrolysis of L-alanyl-L-threonine (ALATHR1c), EC 3.4.11.23
   L-alanyl-L-threonine + H2O <-> L-alanine + L-threonine  (cytosol)
   Genes: (ACIN5032_RS14225 or ACIN5032_RS16315) or ACIN5032_RS05550 or (ACIN5032_RS16460 or ACIN5032_RS14890) or ACIN5032_RS16050
   MetaNetX MNXR80879

8. Hydrolysis of L-methionyl-L-alanine (METALA1c), EC 3.4.11.23
   H2O + L-methionyl-L-alanine <-> L-alanine + L-methionine  (cytosol)
   Genes: (ACIN5032_RS14225 or ACIN5032_RS16315) or ACIN5032_RS05550 or (ACIN5032_RS14890 or ACIN5032_RS16460) or ACIN5032_RS16050
   MetaNetX MNXR80876

9. Hydrolysis of Glycyl-L-methionine (GLYMET1c), EC 3.4.11.23
   Glycyl-L-methionine + H2O <-> Glycine + L-methionine  (cytosol)
   Genes: (ACIN5032_RS14225 or ACIN5032_RS16315) or ACIN5032_RS05550 or (ACIN5032_RS16460 or ACIN5032_RS14890) or ACIN5032_RS16050
   MetaNetX MNXR63965

10. Hydrolysis of Glycyl-L-asparagine (GLYASN1c), EC 3.4.11.23
   Glycyl-L-asparagine + H2O <-> L-asparagine + Glycine  (cytosol)
   Genes: (ACIN5032_RS16315 or ACIN5032_RS14225) or ACIN5032_RS05550 or (ACIN5032_RS16460 or ACIN5032_RS14890) or ACIN5032_RS16050
   MetaNetX MNXR63971

11. Hydrolysis of Glycyl-L-aspartate (GLYASP1c), EC 3.4.11.23
   Glycyl-L-aspartate + H2O <-> L-aspartate + Glycine  (cytosol)
   Genes: (ACIN5032_RS14225 or ACIN5032_RS16315) or ACIN5032_RS05550 or (ACIN5032_RS14890 or ACIN5032_RS16460) or ACIN5032_RS16050
   MetaNetX MNXR63975

12. Hydrolysis of Glycyl-L-glutamine (GLYGLN1c), EC 3.4.11.23
   Glycyl-L-glutamine + H2O <-> L-glutamine + Glycine  (cytosol)
   Genes: (ACIN5032_RS16315 or ACIN5032_RS14225) or ACIN5032_RS05550 or (ACIN5032_RS16460 or ACIN5032_RS14890) or ACIN5032_RS16050
   MetaNetX MNXR63972

13. Hydrolysis of Glycyl-L-glutamate (GLYGLU1c), EC 3.4.11.23
   Glycyl-L-glutamate + H2O <-> L-glutamate + Glycine  (cytosol)
   Genes: (ACIN5032_RS16315 or ACIN5032_RS14225) or ACIN5032_RS05550 or (ACIN5032_RS16460 or ACIN5032_RS14890) or ACIN5032_RS16050
   MetaNetX MNXR63973

14. Hydrolysis of Glycylleucine (GLYLEUHYDROc), EC 3.4.11.2
   Glycylleucine + H2O <-> Glycine + L-leucine  (cytosol)
   Genes: (ACIN5032_RS16315 or ACIN5032_RS14225) or ACIN5032_RS05550 or (ACIN5032_RS14890 or ACIN5032_RS16460) or ACIN5032_RS16050
   MetaNetX MNXR100349

15. Hydrolysis of Glycylphenylalanine (GLYPHEHYc), EC 3.4.11.2
   Glycylphenylalanine + H2O <-> Glycine + L-phenylalanine  (cytosol)
   Genes: (ACIN5032_RS16315 or ACIN5032_RS14225) or ACIN5032_RS05550 or (ACIN5032_RS16460 or ACIN5032_RS14890) or ACIN5032_RS16050
   MetaNetX MNXR100357

16. Hydrolysis of Prolylglycine (GLYPROPRO1c), EC 3.4.13.18
   Glycylproline + H2O <-> Glycine + L-proline  (cytosol)
   Genes: (ACIN5032_RS14225 or ACIN5032_RS16315) or ACIN5032_RS05550 or (ACIN5032_RS14890 or ACIN5032_RS16460) or ACIN5032_RS16050
   MetaNetX MNXR100360

17. Hydrolysis of Glycyl-L-tyrosine (GLYTYR1c), EC 3.4.11.23
   Glycyl-L-tyrosine + H2O <-> Glycine + L-tyrosine  (cytosol)
   Genes: (ACIN5032_RS16315 or ACIN5032_RS14225) or ACIN5032_RS05550 or (ACIN5032_RS14890 or ACIN5032_RS16460) or ACIN5032_RS16050
   MetaNetX MNXR29607

18. Gly-Cys aminopeptidase (AMPTASEGC)
   Gly-Cys + H2O -> L-cysteine + Glycine  (cytosol)
   Genes: (ACIN5032_RS14225 or ACIN5032_RS16315) or ACIN5032_RS05550 or (ACIN5032_RS14890 or ACIN5032_RS16460) or ACIN5032_RS16050
   MetaNetX MNXR29604